Nitrogen metabolism in Rhodopseudomonas palustris BisB18
Subsystem of EMBL GEMs Rhodopseudomonas palustris BisB18, a genome-scale metabolic model of Rhodopseudomonas palustris BisB18. It holds 6 reactions and 13 genes.
The model file names no subsystems; reactions are grouped by the subsystem or pathway that their identifiers have in BiGG, VMH, KEGG or MetaCyc, so a group may be only a fragment of its pathway.

reaction | equation | compartment | EC | gene rule | PMID
GLYCL_2: GLYCL 2 | CO2 + 5,10-Methylenetetrahydrofolate + NADH + Ammonium -> Glycine + NAD+ + 5,6,7,8-Tetrahydrofolate | cytosol | 2.1.2.10 | WP_041802577.1 | -
H2CO3D: Carboxylic acid dissociation | CO2 + H2O <-> Carbonic acid | cytosol | - | WP_011470717.1 | -
N2OR: Nitrous oxide reductase (nadh) | H+ + Nitrous oxide + NADH -> H2O + NAD+ + Nitrogen | cytosol | 1.7.99.6 | WP_041802461.1 | -
NIT1b: Nitrogenase | 16 ATP + 16 H2O + 4 Ferredoxin (reduced form 4:2) + Nitrogen -> 16 ADP + 6 H+ + H2 + 2 Ammonium + 16 Phosphate + 4 Ferredoxin (oxidized form 4:2) | cytosol | - | WP_011474858.1 and WP_011474861.1 and WP_011474863.1 and WP_011474864.1 and WP_011474866.1 and WP_011474875.1 and WP_041803202.1 | -
NO3R1bpp: Nitrate reductase (Ubiquinol-8) | Ubiquinol-8 [cytosol] + Nitrate [periplasm] -> Ubiquinone-8 [cytosol] + H2O [periplasm] + Nitrite [periplasm] | several | - | WP_011471429.1 and WP_011471430.1 and WP_011471431.1 | -
NO3R2bpp: Nitrate reductase (Menaquinol-8) (periplasm) | Menaquinol 8 [cytosol] + Nitrate [periplasm] -> Menaquinone 8 [cytosol] + H2O [periplasm] + Nitrite [periplasm] | several | 1.7.99.4 | WP_011471429.1 and WP_011471430.1 and WP_011471431.1 | -

Genes: WP_041802577.1, WP_011470717.1, WP_041802461.1, WP_011474858.1, WP_011474861.1, WP_011474863.1, WP_011474864.1, WP_011474866.1, WP_011474875.1, WP_041803202.1, WP_011471429.1, WP_011471430.1, WP_011471431.1